Pinene, camphor and geraniol degradation - Legionella pneumophila subsp. pneumophila LPE509
KEGG pathway lpu00907
Organism: Legionella pneumophila subsp. pneumophila LPE509 (Prokaryotes > Bacteria > other Gammaproteobacteria > Legionella)
The steps and any description are KEGG's general ones. This genome's genes are matched to them by orthology.
Class: Metabolism > Metabolism of terpenoids and polyketides

[Reactions]
- 3-Hydroxy-3-(4-methylpent-3-en-1-yl)glutaryl-CoA => 7-Methyl-3-oxo-6-octenoyl-CoA. 3-Hydroxy-3-(4-methylpent-3-en-1-yl)glutaryl-CoA <=> 7-Methyl-3-oxo-6-octenoyl-CoA + Acetate (R08090, EC 4.1.3.4). Catalysed by hydroxymethylglutaryl-CoA lyase: LPE509_01357.
- 7-Methyl-3-oxo-6-octenoyl-CoA => 5-Methylhex-4-enoyl-CoA. 7-Methyl-3-oxo-6-octenoyl-CoA + CoA <=> 5-Methylhex-4-enoyl-CoA + Acetyl-CoA (R08091, EC 2.3.1.16). Catalysed by acetyl-CoA acyltransferase: LPE509_01850.
- (2E)-5-Methylhexa-2,4-dienoyl-CoA => 3-Hydroxy-5-methylhex-4-enoyl-CoA. (2E)-5-Methylhexa-2,4-dienoyl-CoA + H2O <=> 3-Hydroxy-5-methylhex-4-enoyl-CoA (R08093, EC 4.2.1.17). Catalysed by 3-hydroxyacyl-CoA dehydrogenase / enoyl-CoA hydratase / 3-hydroxybutyryl-CoA epimerase: LPE509_01600.
- 3-Hydroxy-5-methylhex-4-enoyl-CoA => 5-Methyl-3-oxo-4-hexenoyl-CoA. 3-Hydroxy-5-methylhex-4-enoyl-CoA + NAD+ <=> 5-Methyl-3-oxo-4-hexenoyl-CoA + NADH + H+ (R08094, EC 1.1.1.35). Catalysed by 3-hydroxyacyl-CoA dehydrogenase / enoyl-CoA hydratase / 3-hydroxybutyryl-CoA epimerase: LPE509_01600.
- 5-Methyl-3-oxo-4-hexenoyl-CoA => 3-Methylcrotonyl-CoA. 5-Methyl-3-oxo-4-hexenoyl-CoA + CoA <=> 3-Methylcrotonyl-CoA + Acetyl-CoA (R08095, EC 2.3.1.16). Catalysed by acetyl-CoA acyltransferase: LPE509_01850.
- cis-2-Methyl-5-isopropylhexa-2,5-dienoyl-CoA => 3-Hydroxy-2,6-dimethyl-5-methylene-heptanoyl-CoA. cis-2-Methyl-5-isopropylhexa-2,5-dienoyl-CoA + H2O <=> 3-Hydroxy-2,6-dimethyl-5-methylene-heptanoyl-CoA (R06411, EC 4.2.1.17). Catalysed by 3-hydroxyacyl-CoA dehydrogenase / enoyl-CoA hydratase / 3-hydroxybutyryl-CoA epimerase: LPE509_01600.
- trans-2-Methyl-5-isopropylhexa-2,5-dienoyl-CoA => 3-Hydroxy-2,6-dimethyl-5-methylene-heptanoyl-CoA. trans-2-Methyl-5-isopropylhexa-2,5-dienoyl-CoA + H2O <=> 3-Hydroxy-2,6-dimethyl-5-methylene-heptanoyl-CoA (R06412, EC 4.2.1.17). Catalysed by 3-hydroxyacyl-CoA dehydrogenase / enoyl-CoA hydratase / 3-hydroxybutyryl-CoA epimerase: LPE509_01600.
- Links (R)-(+)-Citronellal and Citronellate. (R)-(+)-Citronellal + NAD+ + H2O <=> Citronellate + NADH + H+ (R08087, EC 1.2.1.-). Catalysed by citronellol/citronellal dehydrogenase: LPE509_01821.
- Links (S)-(-)-Citronellal and Citronellate. (S)-(-)-Citronellal + NAD+ + H2O <=> Citronellate + NADH + H+ (R08096, EC 1.2.1.-). Catalysed by citronellol/citronellal dehydrogenase: LPE509_01821.
- Links beta-Citronellol and (R)-(+)-Citronellal. beta-Citronellol + NAD+ <=> (R)-(+)-Citronellal + NADH + H+ (R10125, EC 1.1.1.-). Catalysed by citronellol/citronellal dehydrogenase: LPE509_01821.
- Links (-)-Citronellol and (S)-(-)-Citronellal. (-)-Citronellol + NAD+ <=> (S)-(-)-Citronellal + NADH + H+ (R10126, EC 1.1.1.-). Catalysed by citronellol/citronellal dehydrogenase: LPE509_01821.
